One subsystem of AGORA2 Salmonella enterica subsp enterica serovar Agona str 06 O 05, a genome-scale metabolic model of Salmonella enterica subsp enterica serovar Agona str 06 O 05, version 2.01: 20 reactions and 29 genes.

reaction | equation | compartment | EC | gene rule | PMID
3, 4-Dihydroxyphenylethyleneglycol:NAD+ Oxidoreductase | 3,4-Dihydroxymandelaldehyde + H+ + NADH <=> 3,4-Dihydroxyphenylethyleneglycol + NAD+ | cytosol | 1.1.1.1 | SA06_RS17365 or SA06_RS27020 or SA06_RS16450 or WP_000152567.1 or WP_000864936.1 | -
3-Hydroxyphenylacetate,NADH:oxygen oxidoreductase (3-hydroxylating) | 3-Hydroxyphenylacetate + H+ + NADH + O2 => (3,4-dihydroxyphenyl)acetate + H2O + NAD+ | cytosol | 1.14.13.3 | SA06_RS27705 | -
3,4-dihydroxyphenylacetate 2,3-dioxygenase | (3,4-dihydroxyphenyl)acetate + O2 => 5-Carboxymethyl-2-hydroxymuconate semialdehyde + H+ | cytosol | 1.13.11.15 | (WP_000516978.1 or SA06_RS27725) or (WP_000516978.1 or SA06_RS27725) | -
4 carboxy 2 hydroxymuconate 6 semialdehyde dehydrogenase | 5-Carboxymethyl-2-hydroxymuconate semialdehyde + H2O + NAD+ => 5-Carboxymethyl-2-hydroxymuconate + 2 H+ + NADH | cytosol | 1.1.1.312 | SA06_RS27720 or WP_000723524.1 | -
5 carboxymethyl 2 hydroxymuconate delta isomerase | 5-Carboxymethyl-2-hydroxymuconate <=> 5-Carboxy-2-oxohept-3-enedioate | cytosol | 5.3.3.10 | SA06_RS27730 | -
5 carboxy 2 oxohept 3 enedioate decarboxylation | 5-Carboxy-2-oxohept-3-enedioate + H+ => 2-Hydroxyhepta-2-4-dienedioate + CO2 | cytosol | 4.1.1.68 | SA06_RS27715 | -
2-hydroxyhepta-2,4-diene-1,7-dioate isomerase | 2-Hydroxyhepta-2-4-dienedioate <=> 2-Oxohept-3-ene-1,7-dioate | cytosol | 4.1.1.68 | WP_000679210.1 or SA06_RS27715 | -
2-oxo-hept-3-ene-1,7-dioate hydratase | 2-Oxohept-3-ene-1,7-dioate + H2O => 2,4-Dihydroxyhept-2-enedioate | cytosol | 4.2.1.- | WP_000884794.1 or SA06_RS27735 | -
2,4-dihydroxyhept-2-ene-1,7-dioic acid aldolase | 2,4-Dihydroxyhept-2-enedioate => Pyruvate + Succinic semialdehyde | cytosol | 4.1.2.52 | SA06_RS27740 | -
Gentisate:oxygen 1,2-oxidoreductase (decyclizing) | 2,5-dihydroxybenzoate + O2 <=> H+ + Maleylpyruvate | cytosol | - | SA06_RS20945 or WP_001289857.1 | -
3-Maleylpyruvate cis-trans-isomerase | Maleylpyruvate <=> 3-Fumarylpyruvate | cytosol | - | WP_000969432.1 or WP_000861341.1 | -
Arogenate dehydrogenase (NAD+) | L-Arogenate + NAD+ <=> CO2 + NADH + L-tyrosine | cytosol | 1.3.1.43 | 1265642.3.1723_10_23.peg | -
2-iminoacetate synthase | S-Adenosyl-L-methionine + NADPH + L-tyrosine <=> 5-Deoxyadenosine + H+ + Iminoglycine + L-methionine + NADP+ + p-Cresol | cytosol | - | 1265642.3.4824.peg | -
Tyrosine Transaminase | 2-Oxoglutarate + L-tyrosine <=> 3-(4-hydroxyphenyl)pyruvate + L-glutamate | cytosol | 2.6.1.1, 2.6.1.5, 2.6.1.57, 2.6.1.9 | 1265642.3.1479_16.peg or 1265642.3.2779_20.peg or 1265642.3.3289_21.peg | -
4-Hydroxyphenylpyruvate:oxygen oxidoreductase (decarboxylating) | 2 3-(4-hydroxyphenyl)pyruvate + O2 => 2 4-hydroxyphenylacetate + 2 CO2 | cytosol | - | WP_000815324.1 | -
4-hydroxyphenylacetate,nadh[c]:oxygen oxidoreductase (3-hydroxylating) | 4-hydroxyphenylacetate + H+ + NADH + O2 => (3,4-dihydroxyphenyl)acetate + H2O + NAD+ | cytosol | 1.14.13.3 | SA06_RS27705 | -
prephenate dehydrogenase | NAD+ + Prephenate => 3-(4-hydroxyphenyl)pyruvate + CO2 + NADH | cytosol | 1.3.1.12 | 1265642.3.1723_10_23.peg | -
PrephenateNADP+ oxidoreductase(decarboxylating) | NADP+ + Prephenate => 3-(4-hydroxyphenyl)pyruvate + CO2 + NADPH | cytosol | 1.3.1.13 | SA06_RS14935 | -
ATP:[protein]-L-tyrosine O-phosphotransferase (receptor-type) | ATP + H+ + Protein tyrosine <=> Protein Tyrosine Phosphate + ADP | cytosol | - | WP_001145339.1 | -
Catechol O-Methyltransferase | S-Adenosyl-L-methionine + Tyramine => N-methyltyraminium + S-Adenosyl-L-homocysteine + H+ | cytosol | 2.1.1.6 | SA06_RS19990 | -

Subsystem: Tyrosine metabolism